Pathway: Glutathione metabolism - Methanosarcina sp. WWM596
KEGG pathway meq00480
Organism: Methanosarcina sp. WWM596 (Prokaryotes > Archaea > Methanobacteriota > Methanosarcina)
Derived from the reference map by orthology, which does not show that the pathway is active here.
Class: Metabolism > Metabolism of other amino acids

## Reactions
* 5-Oxoproline => L-Glutamate. ATP + 5-Oxoproline + 2 H2O <=> ADP + Orthophosphate + L-Glutamate (R00251, EC 3.5.2.9). Catalysed by 5-oxoprolinase (ATP-hydrolysing): MSWHS_1719.
* Cys-Gly => Glycine + L-Cysteine. Cys-Gly + H2O <=> L-Cysteine + Glycine (R00899, EC 3.4.11.2, 3.4.13.-). Catalysed by aminopeptidase N: MSWHS_2771; dipeptidase D: MSWHS_1277.
* R-S-Cysteinylglycine => S-Substituted L-cysteine + Glycine. R-S-Cysteinylglycine + H2O <=> S-Substituted L-cysteine + Glycine (R04951, EC 3.4.11.2, 3.4.13.-). Catalysed by aminopeptidase N: MSWHS_2771; dipeptidase D: MSWHS_1277.
* L-Ornithine => Putrescine. L-Ornithine <=> Putrescine + CO2 (R00670, EC 4.1.1.17). Catalysed by ornithine decarboxylase: MSWHS_1400.
